One subsystem of AGORA2 Escherichia coli P0298942 1, a genome-scale metabolic model of Escherichia coli P0298942 1, version 2.01: 12 reactions and 7 genes.

- cytosine + H2O + H+ => Ammonium + uracil in the cytosol. Cytosine Deaminase (EC 3.5.4.1), encoded by ECP02989421_RS02570. Rhea 20608; KEGG R00974; MetaNetX MNXR96927.
- phosphate + Uridine <=> alpha-D-Ribose 1-phosphate + uracil in the cytosol. Pyrimidine-Nucleoside Phosphorylase (Uracil) (EC 2.4.2.2, 2.4.2.3), encoded by ECP02989421_RS22130. Rhea 24391; KEGG R01876; MetaNetX MNXR103377.
- dUTP + H2O => dUMP + H+ + Diphosphate in the cytosol. DUTP Diphosphatase (EC 3.6.1.-, 3.6.1.23, 3.6.1.9), encoded by ECP02989421_RS21170. Rhea 10251; KEGG R02100; MetaNetX MNXR97822.
- dUMP + H2O => Deoxyuridine + phosphate in the cytosol. 5-Nucleotidase (dUMP) (EC 3.1.3.5, 3.1.3.89), encoded by ECP02989421_RS03400 or ECP02989421_RS16050. Rhea 29358; KEGG R02102; MetaNetX MNXR102028.
- 5-Methylcytosine + H2O + H+ => Ammonium + Thymine in the cytosol. 5-Methylcytosine aminohydrolase (EC 3.5.4.1), encoded by ECP02989421_RS02570. MetaNetX MNXR83288.
- phosphate + Thymidine <=> 2-Deoxy-D-ribose 1-phosphate + Thymine in the cytosol. Thymidine Phosphorylase (EC 2.4.2.2, 2.4.2.4), encoded by ECP02989421_RS00655. KEGG R01570; MetaNetX MNXR104887.
- H2O + UMP => phosphate + Uridine in the cytosol. 5-Nucleotidase (UMP) (EC 3.1.3.5), encoded by ECP02989421_RS03400. Rhea 29362; KEGG R00963; MetaNetX MNXR102032.
- dCMP + H2O => Deoxycytidine + phosphate in the cytosol. 5-Nucleotidase (dCMP) (EC 3.1.3.5, 3.1.3.89), encoded by ECP02989421_RS03400. Rhea 29366; KEGG R01664; MetaNetX MNXR102033.
- Deoxycytidine + H2O + H+ => Deoxyuridine + Ammonium in the cytosol. Deoxycytidine Deaminase (EC 3.5.4.5), encoded by ECP02989421_RS13065. Rhea 13436; KEGG R02485; MetaNetX MNXR97207.
- CMP + H2O => Cytidine + phosphate in the cytosol. 5-Nucleotidase (CMP) (EC 3.1.3.5, 3.1.3.91), encoded by ECP02989421_RS03400. Rhea 29370; KEGG R00511; MetaNetX MNXR102034.
- Cytidine + H2O + H+ => Ammonium + Uridine in the cytosol. Cytidine Deaminase (EC 3.5.4.5), encoded by ECP02989421_RS13065. Rhea 16072; KEGG R01878; MetaNetX MNXR97039.
- dTMP + H2O => phosphate + Thymidine in the cytosol. 5-Nucleotidase (dTMP) (EC 3.1.3.35, 3.1.3.5, 3.1.3.89), encoded by ECP02989421_RS03400. Rhea 11083; KEGG R01569; MetaNetX MNXR102035.

Genes: ECP02989421_RS02570, ECP02989421_RS13065, ECP02989421_RS21170, ECP02989421_RS03400, ECP02989421_RS16050, ECP02989421_RS22130, ECP02989421_RS00655

Subsystem: Pyrimidine catabolism